AGORA 1.03 Bifidobacterium animalis lactis DSM 10140: Plant polysaccharide degradation
Organism: Bifidobacterium animalis lactis DSM 10140
6 reactions and 4 genes.

1. arabinotriose arabinosidase (ARABASE3e)
   Arabinotriose + 2 H2O -> 3 L-arabinose  (extracellular space)
   Genes: 555970.12.peg.66

2. Alpha-galactosidase (EC 3.2.1.22) (MANA4)
   H2O + mannotriose (beta-1,4) <-> D-Galactose + Melibiose  (cytosol)
   Genes: 555970.12.peg.1540 or 555970.12.peg.1599

3. a-galactosidase (stachyose) (STYSGH)
   H2O + Stachyose <-> D-Galactose + Raffinose  (cytosol)
   Genes: 555970.12.peg.1540 or 555970.12.peg.1599

4. Raffinose galactohydrolase (RAFGH), EC 3.2.1, 3.2.1.22
   H2O + Raffinose -> D-Galactose + Sucrose  (cytosol)
   Genes: 555970.12.peg.1540 or 555970.12.peg.1599

5. sucrose hydrolyzing enzyme (SUCR), EC 2.4.1.10, 2.4.1.4, 2.4.1.9
   H2O + Sucrose -> D-Fructose + D-glucose  (cytosol)
   Genes: 555970.12.peg.1590

6. a-galactosidase (melibiose) (GALS3), EC 3.2.1.22
   H2O + Melibiose -> D-Galactose + D-glucose  (cytosol)
   Genes: 555970.12.peg.1540 or 555970.12.peg.1599